MAGs_co_12129 (ParkinsonLab/ChickenGIT_modeling): FUCDEGRA-NP
Organism: an organism or community that the file does not name
4 reactions and 1 gene.

reaction | equation | compartment | EC | gene rule | PMID
1,2-Ethanediol:NAD+ oxidoreductase | NAD + 1,2-Ethanediol ⇌ H+ + NADH + Glycolaldehyde | cytosol | 1.1.1.77 | MAGs_co_12129_fna5_64775_65785 | -
Propane-1,2-diol:NAD+ oxidoreductase | NAD + 1,2-Propanediol ⇌ H+ + NADH + L-Lactaldehyde | cytosol | 1.1.1.77 | MAGs_co_12129_fna5_64775_65785 | -
(S)-Propane-1,2-diol:NAD+ oxidoreductase | NAD + (2S)-propane-1,2-diol ⇌ H+ + NADH + L-Lactaldehyde | cytosol | 1.1.1.77 | MAGs_co_12129_fna5_64775_65785 | -
(R)-Propane-1,2-diol:NAD+ oxidoreductase | NAD + (R)-1,2-Propanediol ⇌ H+ + NADH + D-Lactaldehyde | cytosol | 1.1.1.77 | MAGs_co_12129_fna5_64775_65785 | -